525283.9 (emmamglass/PATHGENN): Cysteine and methionine metabolism
Organism: Fusobacterium nucleatum subsp. nucleatum ATCC 23726
23 reactions and 23 genes.
The model file names no subsystems; reactions are grouped by the subsystem or pathway that their identifiers have in BiGG, VMH, KEGG or MetaCyc, so a group may be only a fragment of its pathway.
Gene identifiers with a prefix, such as fnc:HMPREF0946_00231, appear to be sequence matches in KEGG and can belong to other species.

- L-Cystine + H2O <=> Thiocysteine + NH3 + Pyruvate in the cytosol. L-Cystine L-Cysteine-Lyase (Deaminating) (EC 4.4.1.1, 4.4.1.8), encoded by fnc:HMPREF0946_00231 or fnu:FN1746 or fnu:FN0625.
- 5-Methylthioadenosine + H2O <=> 5-Methylthio-D-ribose + Adenine in the cytosol. 5'-methylthioadenosine nucleosidase (EC 3.2.2.16, 3.2.2.9), encoded by fnu:FN1015 or fus:HMPREF0409_00604.
- H2O + S-Adenosyl-homocysteine <=> S-Ribosylhomocysteine + Adenine in the cytosol. S-Adenosyl-L-homocysteine homocysteinylribohydrolase (EC 3.2.2.9), encoded by fnu:FN1015 or fus:HMPREF0409_00604.
- ATP + 5-Methylthio-D-ribose => ADP + H+ + methylthioribose-1-phosphate in the cytosol. ATP:S5-methyl-5-thio-D-ribose 1-phosphotransferase (EC 2.7.1.100), encoded by fnu:FN1412.
- methylthioribose-1-phosphate <=> methylthioribulose-1-phosphate in the cytosol. 5-Methylthio-5-deoxy-D-ribose-1-phosphate ketol-isomerase (EC 5.3.1.23), encoded by fnu:FN1413.
- L-Serine <=> Dehydroalanine + H2O in the cytosol. L-Serine hydro-lyase (deaminating) (EC 4.3.1.17), encoded by fnu:FN1106.
- 3-Mercaptolactate + NAD <=> Mercaptopyruvate + NADH + H+ in the cytosol. 3-Mercaptolactate:NAD+ oxidoreductase (EC 1.1.1.27), encoded by fus:HMPREF0409_00421.
- L-Glutamate + Mercaptopyruvate <=> 2-Oxoglutarate + L-Cysteine in the cytosol. CGT (EC 2.6.1.1, 2.6.1.3), encoded by fnu:FN1152 or aman:B6F84_11190.
- 4-methylthio 2-oxobutyrate + L-Glutamate <=> 2-Oxoglutarate + L-Methionine in the cytosol. 2-keto-4-methylthiobutyrate transamination (EC 2.6.1.5, 2.6.1.57), encoded by fne:FSDG_00057.
- L-Cysteate + 2-Oxoglutarate <=> 3-Sulfopyruvate + L-Glutamate in the cytosol. L-Cysteate:2-oxoglutarate aminotransferase (EC 2.6.1.1), encoded by fnu:FN1152 or aman:B6F84_11190.
- 3-Sulfinoalanine + 2-Oxoglutarate <=> 3-Sulfinopyruvate + L-Glutamate in the cytosol. 3-Sulfino-L-Alanine:2-Oxoglutarate Aminotransferase (EC 2.6.1.1), encoded by fnu:FN1152 or aman:B6F84_11190.
- H2O + L-Methionine => MTTL + NH3 + 2-Oxobutyrate in the cytosol. L-Methionine methanethiol-lyase (deaminating) (EC 4.4.1.11), encoded by fnu:FN1419 or cbi:CLJ_B0032.
- 5-Methyltetrahydrofolate + Homocysteine <=> L-Methionine + Tetrahydrofolate in the cytosol. 5-Methyltetrahydrofolate:L-homocysteine S-methyltransferase (EC 2.1.1.13), encoded by daa:AKL17_2636 or fnu:FN0163.
- H2O + ATP + L-Methionine => Phosphate + PPi + S-Adenosyl-L-methionine + H+ in the cytosol. Methionine Adenosyltransferase (EC 2.5.1.6), encoded by fnu:FN0355.
- DNA cytosine + S-Adenosyl-L-methionine <=> DNA 5-methylcytosine + S-Adenosyl-homocysteine + H+ in the cytosol. DNA (cytosine-5-)-methyltransferase (EC 2.1.1.37), encoded by paco:AACT_1065.
- L-Cysteine + H2O => H2S + NH3 + Pyruvate + H+ in the cytosol. L-Cysteine Hydrogen-Sulfide-Lyase (Deaminating; Pyruvate-Forming) (EC 4.1.99.1, 4.4.1.1, 4.4.1.28), encoded by fnc:HMPREF0946_00231 or fnu:FN1746 or mmq:MmarC5_0110 or fnu:FN0625.
- H2S + O-Acetyl-L-serine => Acetate + L-Cysteine in the cytosol. Cysteine Synthase (EC 2.5.1.47, 2.5.1.65), encoded by fnu:FN1220 or fnu:FN1055.
- O-Acetyl-L-homoserine + L-Cysteine => Acetate + H+ + Cystathionine in the cytosol. O-Acetyl-L-Homoserine Succinate-Lyase (Adding Cysteine) (EC 2.5.1.48), encoded by fnu:FN1745.
- L-Cysteine + O-Succinyl-L-homoserine => Succinate + H+ + (2R)-2-azaniumyl-4-{[(2R)-2-azaniumyl-2-carboxylatoethyl]sulfanyl}butanoate in the cytosol. O-Succinylhomoserine (Thiol)-Lyase (EC 2.5.1.48, 4.2.99.9), encoded by fnu:FN1745.
- (2R)-2-azaniumyl-4-{[(2R)-2-azaniumyl-2-carboxylatoethyl]sulfanyl}butanoate + H2O => Homocysteine + NH3 + Pyruvate in the cytosol. Beta-cystathionase (EC 4.4.1.8), encoded by fnc:HMPREF0946_00231 or fnu:FN1746 or fnu:FN0625.
- Succinyl-CoA + L-Homoserine => CoA + O-Succinyl-L-homoserine in the cytosol. Homoserine O-Succinyltransferase (EC 2.3.1.46), encoded by meye:TL18_05865.
- O-Succinyl-L-homoserine + H2O => NH3 + Succinate + H+ + 2-Oxobutyrate in the cytosol. METBALT-RXN (EC 2.5.1.48, 4.3.1.-), encoded by fnu:FN1745.
- Acetyl-CoA + L-Homoserine => CoA + O-Acetyl-L-homoserine in the cytosol. Acetyl-CoA:L-homoserine O-acetyltransferase (EC 2.3.1.31), encoded by meye:TL18_05865.

Genes: fnc:HMPREF0946_00231, fnu:FN1746, mmq:MmarC5_0110, fnu:FN0625, fnu:FN1220, fnu:FN1055, fnu:FN1419, cbi:CLJ_B0032, fnu:FN1015, fus:HMPREF0409_00604, fnu:FN1413, daa:AKL17_2636, fnu:FN0163, fnu:FN1106, fne:FSDG_00057, fnu:FN1412, fnu:FN1745, fus:HMPREF0409_00421, meye:TL18_05865, fnu:FN1152, aman:B6F84_11190, fnu:FN0355, paco:AACT_1065